One subsystem of PlantCoreMetabolism v2.0.0 (sshameer/Sorghum), a genome-scale metabolic model of an organism or community that the file does not name: 5 reactions.

- Ethanol + NAD ⇌ Acetaldehyde + H+ + NADH in the cytoplasm. ALCOHOL-DEHYDROG-RXN:NIL (EC 1.1.1.1), no gene assigned.
- H2O + Acetaldehyde + NAD → 2 H+ + NADH + Acetate in the cytoplasm. RXN66-3:NIL (EC 1.2.1.3), no gene assigned.
- Acetaldehyde + NAD + H2O → Acetate + NADH + 2 H+ in the mitochondrion. RXN66-3:NIL (EC 1.2.1.3), no gene assigned.
- 0.1 aATP + Acetate + 0.9 ATP + CO-A → ACETYL-COA + AMP + 0.45 bPPI + 0.55 PPi + 0.55 H+ in the plastid. ACETATE--COA-LIGASE-RXN:acetate--CoA ligase (EC 6.2.1.1), no gene assigned.
- CO-A + 0.35 aATP + 0.65 ATP + Acetate → 0.65 PPi + 0.35 aPPI + ACETYL-COA + AMP in the peroxisome. ACETATE--COA-LIGASE-RXN:acetate--CoA ligase (EC 6.2.1.1), no gene assigned.

Subsystem: oxidativeethanoldegradationI